Transport, Nuclear in Pseudomonas aeruginosa PAO1
Subsystem of reference_database_800 (csiro/PLUM), a genome-scale metabolic model of Pseudomonas aeruginosa PAO1. It holds 3 reactions.
The model file names no subsystems; reactions are grouped by the subsystem or pathway that their identifiers have in BiGG, VMH, KEGG or MetaCyc, so a group may be only a fragment of its pathway.

1. DGTP diffusion in nucleus (DGTPtn)
   dGTP [cytosol] -> DGTP C10H12N5O13P3 [nucleus]

2. Hydrogen peroxide nuclear transport (H2O2tn)
   Hydrogen peroxide [cytosol] -> Hydrogen peroxide [nucleus]

3. Choline Phosphate Intracellular Transport (CHOLPtn)
   Choline phosphate C5H13NO4P [cytosol] -> Choline phosphate C5H13NO4P [nucleus]